# Cardiolipin Biosynthesis CL(18:2(9Z,12Z)/16:1(9Z)/20:5(5Z,8Z,11Z,14Z,17Z)/22:6(4Z,7Z,10Z,13Z,16Z,19Z)) (SMP0217169)

Organism: Homo sapiens
Category: Metabolic

## Description
Cardiolipin (CL) is an important component of the inner mitochondrial membrane where it constitutes about 20% of the total lipid composition. It is essential for the optimal function of numerous enzymes that are involved in mitochondrial energy metabolism (Wikipedia). Cardiolipin biosynthesis occurs mainly in the mitochondria, but there also exists an alternative synthesis route for CDP-diacylglycerol that takes place in the endoplasmic reticulum. This second route may supplement this pathway. All membrane-localized enzymes are coloured dark green in the image. First, dihydroxyacetone phosphate (or glycerone phosphate) from glycolysis is used by the cytosolic enzyme glycerol-3-phosphate dehydrogenase [NAD(+)] to synthesize sn-glycerol 3-phosphate. Second, the mitochondrial outer membrane enzyme glycerol-3-phosphate acyltransferase esterifies an acyl-group to the sn-1 position of sn-glycerol 3-phosphate to form 1-acyl-sn-glycerol 3-phosphate (lysophosphatidic acid or LPA). Third, the enzyme 1-acyl-sn-glycerol-3-phosphate acyltransferase converts LPA into phosphatidic acid (PA or 1,2-diacyl-sn-glycerol 3-phosphate) by esterifying an acyl-group to the sn-2 position of the glycerol backbone. PA is then transferred to the inner mitochondrial membrane to continue cardiolipin synthesis. Fourth, magnesium-dependent phosphatidate cytidylyltransferase catalyzes the conversion of PA into CDP-diacylglycerol. Fifth, CDP-diacylglycerol--glycerol-3-phosphate 3-phosphatidyltransferase synthesizes phosphatidylglycerophosphate (PGP). Sixth, phosphatidylglycerophosphatase and protein-tyrosine phosphatase dephosphorylates PGP to form phosphatidylglycerol (PG). Last, cardiolipin synthase catalyzes the synthesis of cardiolipin by transferring a phosphatidyl group from a second CDP-diacylglycerol to PG. It requires a divalent metal cation cofactor.

## References
PMID 16678169, PMID 21173190, PMID 22409430, PMID 18238778, PMID 16460752, PMID 24549054, PMID 7772607, PMID 14702039, PMID 17974005